One subsystem of S1SBMLmodel (MolecularBioinformatics/NAD-GSMM), a genome-scale metabolic model of Homo sapiens: 11 reactions and 9 genes.

1. PCHOLPm hs Phosphatidylcholine + H2O --> Phosphatidate + Choline, EC 3.1.4.4
   H2O + Phosphatidylcholine -> Choline + H + Phosphatidate  (unknownCompartment2)
   Genes: PLD3

2. CDSm CTP + Phosphatidate --> Diphosphate + CDP-diacylglycerol, EC 2.7.7.41
   CTP + H + Phosphatidate <-> CDP-diacylglycerol + Diphosphate  (unknownCompartment2)
   Genes: TAMM41

3. PGPPTm CDP-diacylglycerol + sn-Glycerol 3-phosphate --> CMP + Phosphatidylglycerophosphate, EC 2.7.8.5
   CDP-diacylglycerol + sn-Glycerol 3-phosphate -> CMP + H + Phosphatidylglycerophosphate  (unknownCompartment2)
   Genes: PGS1

4. PGPP hsm MitoCore Phosphatidylglycerophosphate + H2O --> Phosphatidylglycerol + Orthophosphate, EC 3.1.3.27
   H2O + Phosphatidylglycerophosphate -> Phosphatidylglycerol + Orthophosphate  (unknownCompartment2)
   Genes: PTPMT1

5. CLS hsm MitoCore Phosphatidylglycerol + CDP-diacylglycerol --> Cardiolipin + CMP, EC 2.7.8.41
   CDP-diacylglycerol + Phosphatidylglycerol -> Cardiolipin + CMP + H  (unknownCompartment2)
   Genes: CRLS1

6. CLPN MitoCore 2 Phosphatidylglycerol --> Cardiolipin + Glycerol, EC 2.7.8.-
   2 Phosphatidylglycerol <-> Cardiolipin + Glycerol  (unknownCompartment2)
   Genes: CRLS1

7. GLYK ATP + Glycerol --> ADP + sn-Glycerol 3-phosphate, EC 2.7.1.30
   ATP + Glycerol -> ADP + sn-Glycerol 3-phosphate + H  (unknownCompartment1)
   Genes: GK

8. GLYC3Ptm Glycerol 3-phosphate transport - diffusion
   sn-Glycerol 3-phosphate [unknownCompartment1] + 1.64 Proton Motive Force [unknownCompartment2] -> sn-Glycerol 3-phosphate [unknownCompartment2] + 1.64 Proton Motive Force [unknownCompartment1]

9. GPAMm hsB MitoCore sn-Glycerol 3-phosphate + Acyl-CoA --> 1-Acyl-sn-glycerol 3-phosphate + CoA, EC 2.3.1.15
   sn-Glycerol 3-phosphate + Palmitoyl-CoA -> 1-Acyl-sn-glycerol 3-phosphate + CoA  (unknownCompartment2)
   Genes: GPAT2

10. CYTK1m ATP + CMP --> ADP + CDP, EC 2.7.4.14
   ATP + CMP <-> ADP + CDP  (unknownCompartment2)
   Genes: CMPK2

11. NDPK3m ATP + CDP --> ADP + CTP, EC 2.7.4.6
   ATP + CDP <-> ADP + CTP  (unknownCompartment2)
   Genes: NME4

Genes: PLD3, GK, GPAT2, TAMM41, PGS1, PTPMT1, CRLS1, CMPK2, NME4

Subsystem: Cardiolipin synthesis